Drug metabolism in Homo sapiens (part 4 of 4)
Subsystem of matlab (sysbiolux/ISB705MetabolicNetworkModeling), a genome-scale metabolic model of Homo sapiens. It holds 573 reactions and 55 genes.

reaction | equation | compartment | EC | gene rule | PMID
AM1CGLCitr | AM1c-glucuronide (cyclosporine) [cytosol] <=> AM1c-glucuronide (cyclosporine) [endoplasmic reticulum] | several | - | - | -
FVSTETitr | des-isopropyl-dihydro-fluvastatin-tetranor [cytosol] <=> des-isopropyl-dihydro-fluvastatin-tetranor [endoplasmic reticulum] | several | - | - | -
glucuronidation of des-isopropyl-dihydro-fluvastatin-tetranor | Uridine-5'-Diphosphate-Glucuronate + des-isopropyl-dihydro-fluvastatin-tetranor => H+ + Uridine Diphosphate + des-isopropyl-dihydro-fluvastatin-tetranor-glucuronide | endoplasmic reticulum | - | - | 8104114
FVSTETGLUitr | des-isopropyl-dihydro-fluvastatin-tetranor-glucuronide [cytosol] <=> des-isopropyl-dihydro-fluvastatin-tetranor-glucuronide [endoplasmic reticulum] | several | - | - | -
H2O2itr | Hydrogen Peroxide [endoplasmic reticulum] <=> Hydrogen Peroxide [cytosol] | several | - | - | -
UDPRIBc | H2O + NAD+ + Uridine-5'-Diphosphate-Glucuronate => NADH + CO2 + udp-ribose | cytosol | - | - | -
PAPSitr | 3'-Phosphoadenylyl Sulfate [endoplasmic reticulum] <=> 3'-Phosphoadenylyl Sulfate [cytosol] | several | - | - | -
sulphation of acetaminophen in hepatocytes | 3'-Phosphoadenylyl Sulfate + acetaminophen/paracetamol => H+ + Adenosine 3,5-Bismonophosphate + sulphate-conjugate-acetaminophen | cytosol | 2.8.2.1 | SULT1A1 | 2088871, 11535246, 9194521, 11215692
efflux of acetaminophen-sulphate into hepatic vein | H2O [cytosol] + ATP [cytosol] + sulphate-conjugate-acetaminophen [cytosol] => H+ [cytosol] + ADP [cytosol] + Orthophosphate [cytosol] + sulphate-conjugate-acetaminophen [extracellular space] | several | - | ABCC3 or ABCC4 | 17640958
conjugation of cyclosporine with sulphate for excretion in hepatocytes | 3'-Phosphoadenylyl Sulfate + cyclosporine => H+ + Adenosine 3,5-Bismonophosphate + cyclosporine-sulphate | cytosol | - | - | 8361996
efflux of cyclosporine-sulphate into bile | H2O [cytosol] + ATP [cytosol] + cyclosporine-sulphate [cytosol] => H+ [cytosol] + ADP [cytosol] + Orthophosphate [cytosol] + cyclosporine-sulphate [extracellular space] | several | - | - | 8361996, 8595701, 3276417, 1788988, 9626758
efflux of cyclosporine-sulphate into hepatic vein | cyclosporine-sulphate [cytosol] <=> cyclosporine-sulphate [extracellular space] | several | - | - | 8361996, 8595701, 3276417, 1788988, 9626758
oxidation of tacrolimus in hepatocytes | Oxygen + H+ + NADPH + Tacrolimus => H2O + NADP+ + 12-HT or M-VI, 12-hydroxy tacrolimus | endoplasmic reticulum | 1.14.13.-, 1.14.14.1 | CYP3A4 or CYP3A5 | 16501005, 12190331, 7536652, 1382896, 17965516
12HTACRitr | 12-HT or M-VI, 12-hydroxy tacrolimus [endoplasmic reticulum] <=> 12-HT or M-VI, 12-hydroxy tacrolimus [cytosol] | several | - | - | -
efflux of 12-hydroxy tacrolimus into intestinal lumen by ABC transporter | H2O [cytosol] + ATP [cytosol] + 12-HT or M-VI, 12-hydroxy tacrolimus [cytosol] => H+ [cytosol] + ADP [cytosol] + Orthophosphate [cytosol] + 12-HT or M-VI, 12-hydroxy tacrolimus [extracellular space] | several | - | - | 12190331
exit of 12-hydroxy tacrolimus into portal blood | 12-HT or M-VI, 12-hydroxy tacrolimus [cytosol] <=> 12-HT or M-VI, 12-hydroxy tacrolimus [extracellular space] | several | - | - | 12676880, 8732283
oxidation of 4-OH-midazolam to 1,4-Dihydroxy-midazolam in hepatocytes | Oxygen + H+ + NADPH + 4-OH-midazolam => H2O + NADP+ + 1,4-Dihydroxy-midazolam | endoplasmic reticulum | 1.14.13.-, 1.14.14.1 | CYP3A4 or CYP3A5 | 8689807, 3196361, 8185679, 18256203, 17635335
14HMDZitr | 1,4-Dihydroxy-midazolam [endoplasmic reticulum] <=> 1,4-Dihydroxy-midazolam [cytosol] | several | - | - | -
efflux of 1,4-Dihydroxy-midazolam into hepatic vein | 1,4-Dihydroxy-midazolam [cytosol] <=> 1,4-Dihydroxy-midazolam [extracellular space] | several | - | - | 18256203, 7199324
oxidation of 1-OH-midazolam to 1,4-Dihydroxy-midazolam in hepatocytes | Oxygen + H+ + NADPH + 1'-OH-midazolam => H2O + NADP+ + 1,4-Dihydroxy-midazolam | endoplasmic reticulum | 1.14.13.-, 1.14.14.1 | CYP3A4 or CYP3A5 | 8689807, 3196361, 8185679, 18256203, 17635335
glucuronidation of 1-OH-midazolam in enterocytes | Uridine-5'-Diphosphate-Glucuronate + 1'-OH-midazolam => H+ + Uridine Diphosphate + 1'-OH-midazolam-glucuronide | endoplasmic reticulum | - | UGT1A4 or UGT2B4 or UGT2B7 | 17998299
oxidation of midazolam to 1-OH-midazolam in hepatocytes | Oxygen + H+ + NADPH + Midazolam => H2O + NADP+ + 1'-OH-midazolam | endoplasmic reticulum | 1.14.13.-, 1.14.14.1 | CYP3A4 or CYP3A5 | 8689807, 3196361, 8185679, 18256203, 17635335
1OHMDZitr | 1'-OH-midazolam [endoplasmic reticulum] <=> 1'-OH-midazolam [cytosol] | several | - | - | -
efflux of 1-OH-midazolam into portal blood | 1'-OH-midazolam [cytosol] <=> 1'-OH-midazolam [extracellular space] | several | - | - | 17498391
conversion of 3-hydroxy-lovastatin lactone to acid form | H2O + 3''-hydroxy-lovastatin lactone form => H+ + 3''-hydroxy-lovastatin acid form | cytosol | 3.1.1.2 | PON3 | 1929403
release of 3-hydroxy-lovastatin acid form into bile | H2O [cytosol] + ATP [cytosol] + 3''-hydroxy-lovastatin acid form [cytosol] => H+ [cytosol] + ADP [cytosol] + Orthophosphate [cytosol] + 3''-hydroxy-lovastatin acid form [extracellular space] | several | - | - | 1929403
oxidation of acetaminophen to 3-OH-acetaminophen in hepatocytes | Oxygen + H+ + NADPH + acetaminophen/paracetamol => H2O + NADP+ + 3-hydroxy-acetaminophen | endoplasmic reticulum | 1.14.13.- | CYP2A6 or CYP2E1 | 11095574
excretion of 4-beta-OH-gliclazide into bile | H2O [cytosol] + ATP [cytosol] + 4-beta-OH-gliclazide [cytosol] => H+ [cytosol] + ADP [cytosol] + Orthophosphate [cytosol] + 4-beta-OH-gliclazide [extracellular space] | several | - | - | 1794262
excretion of 4-beta-OH-gliclazide into hepatic vein | 4-beta-OH-gliclazide [cytosol] <=> 4-beta-OH-gliclazide [extracellular space] | several | - | - | 8825191
oxidation of gliclazide to 4-beta-OH-gliclazide in hepatocytes | Oxygen + H+ + NADPH + Gliclazide => H2O + NADP+ + 4-beta-OH-gliclazide | endoplasmic reticulum | - | - | 18204476, 1794262, 17517049, 8825191, 3984386
4BHGLZitr | 4-beta-OH-gliclazide [endoplasmic reticulum] <=> 4-beta-OH-gliclazide [cytosol] | several | - | - | -
efflux of 4-OH-midazolam-glucuronide into hepatic vein | 4-OH-midazolam-glucuronide [cytosol] <=> 4-OH-midazolam-glucuronide [extracellular space] | several | - | - | 18256203, 7199324
glucuronidation of 4-OH-midazolam in enterocytes | Uridine-5'-Diphosphate-Glucuronate + 4-OH-midazolam => H+ + Uridine Diphosphate + 4-OH-midazolam-glucuronide | endoplasmic reticulum | - | UGT1A4 or UGT2B4 or UGT2B7 | 8689807, 3196361, 8185679, 18256203, 17998299
4HMDGLUCitr | 4-OH-midazolam-glucuronide [endoplasmic reticulum] <=> 4-OH-midazolam-glucuronide [cytosol] | several | - | - | -
oxidation of midazolam to 4-OH-midazolam in hepatocytes | Oxygen + H+ + NADPH + Midazolam => H2O + NADP+ + 4-OH-midazolam | endoplasmic reticulum | 1.14.13.-, 1.14.14.1 | CYP3A4 or CYP3A5 | 8689807, 3196361, 8185679, 18256203, 17635335
4OHMDZitr | 4-OH-midazolam [endoplasmic reticulum] <=> 4-OH-midazolam [cytosol] | several | - | - | -
efflux of 4-OH-midazolam into hepatic vein | 4-OH-midazolam [cytosol] <=> 4-OH-midazolam [extracellular space] | several | - | - | 18256203, 7199324
excretion of 6-alpha-OH-gliclazide into bile | H2O [cytosol] + ATP [cytosol] + 6-alpha-OH-gliclazide [cytosol] => H+ [cytosol] + ADP [cytosol] + Orthophosphate [cytosol] + 6-alpha-OH-gliclazide [extracellular space] | several | - | - | 1794262
excretion of 6-alpha-OH-gliclazide into hepatic vein | 6-alpha-OH-gliclazide [cytosol] <=> 6-alpha-OH-gliclazide [extracellular space] | several | - | - | 8825191
oxidation of gliclazide to 6-alpha-OH-gliclazide in hepatocytes | Oxygen + H+ + NADPH + Gliclazide => H2O + NADP+ + 6-alpha-OH-gliclazide | endoplasmic reticulum | - | - | 18204476, 1794262, 17517049, 8825191, 3984386
6AHGLZitr | 6-alpha-OH-gliclazide [endoplasmic reticulum] <=> 6-alpha-OH-gliclazide [cytosol] | several | - | - | -
excretion of 6-beta-OH-gliclazide into bile | H2O [cytosol] + ATP [cytosol] + 6-beta-OH-gliclazide [cytosol] => H+ [cytosol] + ADP [cytosol] + Orthophosphate [cytosol] + 6-beta-OH-gliclazide [extracellular space] | several | - | - | 1794262
excretion of 6-beta-OH-gliclazide into hepatic vein | 6-beta-OH-gliclazide [cytosol] <=> 6-beta-OH-gliclazide [extracellular space] | several | - | - | 8825191
excretion of 6-beta-OH-gliclazide-glucuronide into bile | H2O [cytosol] + ATP [cytosol] + 6-beta-OH-gliclazide-glucuronide [cytosol] => H+ [cytosol] + ADP [cytosol] + Orthophosphate [cytosol] + 6-beta-OH-gliclazide-glucuronide [extracellular space] | several | - | - | 1794262
excretion of 6-beta-OH-gliclazide-glucuronide into hepatic vein | 6-beta-OH-gliclazide-glucuronide [cytosol] <=> 6-beta-OH-gliclazide-glucuronide [extracellular space] | several | - | - | 8825191
glucuronidation of 6-beta-OH-gliclazide-glucuronide in hepatocytes | Uridine-5'-Diphosphate-Glucuronate + 6-beta-OH-gliclazide => H+ + Uridine Diphosphate + 6-beta-OH-gliclazide-glucuronide | endoplasmic reticulum | - | - | 3984386
6BHGLZGLCitr | 6-beta-OH-gliclazide-glucuronide [endoplasmic reticulum] <=> 6-beta-OH-gliclazide-glucuronide [cytosol] | several | - | - | -
oxidation of gliclazide to 6-beta-OH-gliclazide in hepatocytes | Oxygen + H+ + NADPH + Gliclazide => H2O + NADP+ + 6-beta-OH-gliclazide | endoplasmic reticulum | 1.14.13.-, 1.14.14.1 | CYP2C9 or CYP2C8 or CYP2D6 or CYP2C19 | 18204476, 1794262, 17517049, 8825191, 3984386
6BHGLZitr | 6-beta-OH-gliclazide [endoplasmic reticulum] <=> 6-beta-OH-gliclazide [cytosol] | several | - | - | -
excretion of 7-alpha-OH-gliclazide into bile | H2O [cytosol] + ATP [cytosol] + 7-alpha-OH-gliclazide [cytosol] => H+ [cytosol] + ADP [cytosol] + Orthophosphate [cytosol] + 7-alpha-OH-gliclazide [extracellular space] | several | - | - | 1794262
excretion of 7-alpha-OH-gliclazide into hepatic vein | 7-alpha-OH-gliclazide [cytosol] <=> 7-alpha-OH-gliclazide [extracellular space] | several | - | - | 8825191
oxidation of gliclazide to 7-alpha-OH-gliclazide in hepatocytes | Oxygen + H+ + NADPH + Gliclazide => H2O + NADP+ + 7-alpha-OH-gliclazide | endoplasmic reticulum | - | - | 18204476, 1794262, 17517049, 8825191, 3984386
7AHGLZitr | 7-alpha-OH-gliclazide [endoplasmic reticulum] <=> 7-alpha-OH-gliclazide [cytosol] | several | - | - | -
excretion of 7-beta-OH-gliclazide into bile | H2O [cytosol] + ATP [cytosol] + 7-beta-OH-gliclazide [cytosol] => H+ [cytosol] + ADP [cytosol] + Orthophosphate [cytosol] + 7-beta-OH-gliclazide [extracellular space] | several | - | - | 1794262
excretion of 7-beta-OH-gliclazide into hepatic vein | 7-beta-OH-gliclazide [cytosol] <=> 7-beta-OH-gliclazide [extracellular space] | several | - | - | 8825191
excretion of 7-beta-OH-gliclazide-glucuronide into bile | H2O [cytosol] + ATP [cytosol] + 7-beta-OH-gliclazide-glucuronide [cytosol] => H+ [cytosol] + ADP [cytosol] + Orthophosphate [cytosol] + 7-beta-OH-gliclazide-glucuronide [extracellular space] | several | - | - | 1794262
excretion of 7-beta-OH-gliclazide-glucuronide into hepatic vein | 7-beta-OH-gliclazide-glucuronide [cytosol] <=> 7-beta-OH-gliclazide-glucuronide [extracellular space] | several | - | - | 8825191
glucuronidation of 7-beta-OH-gliclazide-glucuronide in hepatocytes | Uridine-5'-Diphosphate-Glucuronate + 7-beta-OH-gliclazide => H+ + Uridine Diphosphate + 7-beta-OH-gliclazide-glucuronide | endoplasmic reticulum | - | - | 3984386
7BHGLZGLCitr | 7-beta-OH-gliclazide-glucuronide [endoplasmic reticulum] <=> 7-beta-OH-gliclazide-glucuronide [cytosol] | several | - | - | -
oxidation of gliclazide to 7-beta-OH-gliclazide in hepatocytes | Oxygen + H+ + NADPH + Gliclazide => H2O + NADP+ + 7-beta-OH-gliclazide | endoplasmic reticulum | 1.14.13.-, 1.14.14.1 | CYP2C19 or CYP2C8 or CYP2C9 | 18204476, 1794262, 17517049, 8825191, 3984386
7BHGLZitr | 7-beta-OH-gliclazide [endoplasmic reticulum] <=> 7-beta-OH-gliclazide [cytosol] | several | - | - | -
efflux of acetaminophen by P-gp from the enterocytes into lumen | H2O [cytosol] + ATP [cytosol] + acetaminophen/paracetamol [cytosol] => H+ [cytosol] + ADP [cytosol] + Orthophosphate [cytosol] + acetaminophen/paracetamol [extracellular space] | several | 3.6.3.44 | ABCB1 | 16930294, 20955690
uptake of acetaminophen by enterocytes | acetaminophen/paracetamol [extracellular space] <=> acetaminophen/paracetamol [cytosol] | several | - | - | 8165189, 34689
ACMPitr | acetaminophen/paracetamol [cytosol] <=> acetaminophen/paracetamol [endoplasmic reticulum] | several | - | - | -
glucuronidation of acetaminophen in hepatocytes | Uridine-5'-Diphosphate-Glucuronate + acetaminophen/paracetamol => H+ + Uridine Diphosphate + Acetaminophen glucuronide | endoplasmic reticulum | 2.4.1.17 | UGT1A9 or UGT1A6 or UGT1A1 | 11714888, 11215692
ACMPGLUitr | Acetaminophen glucuronide [endoplasmic reticulum] <=> Acetaminophen glucuronide [cytosol] | several | - | - | -
efflux of acetaminophen-glucuronide-conjugate from enterocytes into portal blood | H2O [cytosol] + ATP [cytosol] + Acetaminophen glucuronide [cytosol] => H+ [cytosol] + ADP [cytosol] + Orthophosphate [cytosol] + Acetaminophen glucuronide [extracellular space] | several | - | ABCC3 | -
uptake of acetaminophen-glucuronide-conjugate by the hepatocytes | H2O [cytosol] + ATP [cytosol] + Acetaminophen glucuronide [extracellular space] => H+ [cytosol] + ADP [cytosol] + Orthophosphate [cytosol] + Acetaminophen glucuronide [cytosol] | several | - | ABCC3 | -
NAPQIhr | Oxygen + H+ + NADPH + acetaminophen/paracetamol => H2O + NADP+ + NAPQI | endoplasmic reticulum | - | - | -
uptake of acetaminophen by the hepatocytes | H2O [cytosol] + ATP [cytosol] + acetaminophen/paracetamol [extracellular space] => H+ [cytosol] + ADP [cytosol] + Orthophosphate [cytosol] + acetaminophen/paracetamol [cytosol] | several | - | ABCC3 | -
uptake of acetaminophen-glutathione-conjugate into the enterocytes | acetaminophen-glutathione-conjugate [extracellular space] <=> acetaminophen-glutathione-conjugate [cytosol] | several | - | - | 533560
efflux of acetaminophen-glutathione-conjugate from enterocytes into portal blood | H2O [cytosol] + ATP [cytosol] + acetaminophen-glutathione-conjugate [cytosol] => H+ [cytosol] + ADP [cytosol] + Orthophosphate [cytosol] + acetaminophen-glutathione-conjugate [extracellular space] | several | - | ABCC3 | -
uptake of acetaminophen-glutathione-conjugate by the hepatocytes | H2O [cytosol] + ATP [cytosol] + acetaminophen-glutathione-conjugate [extracellular space] => H+ [cytosol] + ADP [cytosol] + Orthophosphate [cytosol] + acetaminophen-glutathione-conjugate [cytosol] | several | - | ABCC3 | -
ACMPGLUTitr | acetaminophen-glutathione-conjugate [cytosol] <=> acetaminophen-glutathione-conjugate [endoplasmic reticulum] | several | - | - | -
ACMPGLUTTRsc | acetaminophen-glutathione-conjugate => L-Glutamate + cysteine-conjugate-acetaminophen + Glycine | endoplasmic reticulum | - | - | -
CYSACMPitr | cysteine-conjugate-acetaminophen [endoplasmic reticulum] <=> cysteine-conjugate-acetaminophen [cytosol] | several | - | - | -
acetylation of cysteine-conjugate-acetaminophen in hepatocytes | Acetyl Coenzyme A + cysteine-conjugate-acetaminophen => H+ + CoA + acetaminophen-mercapturate-conjugate/N-acetyl-cysteine-acetaminophen | cytosol | - | - | 11215692
efflux of acetaminophen-mercapturate-conjugate from enterocytes into portal blood | H2O [cytosol] + ATP [cytosol] + acetaminophen-mercapturate-conjugate/N-acetyl-cysteine-acetaminophen [cytosol] => H+ [cytosol] + ADP [cytosol] + Orthophosphate [cytosol] + acetaminophen-mercapturate-conjugate/N-acetyl-cysteine-acetaminophen [extracellular space] | several | - | ABCC3 | -
uptake of acetaminophen-mercapturate-conjugate by the hepatocytes | H2O [cytosol] + ATP [cytosol] + acetaminophen-mercapturate-conjugate/N-acetyl-cysteine-acetaminophen [extracellular space] => H+ [cytosol] + ADP [cytosol] + Orthophosphate [cytosol] + acetaminophen-mercapturate-conjugate/N-acetyl-cysteine-acetaminophen [cytosol] | several | - | ABCC3 | -
efflux of cysteine-conjugate-acetaminophen into hepatic vein | H2O [cytosol] + ATP [cytosol] + cysteine-conjugate-acetaminophen [cytosol] => H+ [cytosol] + ADP [cytosol] + Orthophosphate [cytosol] + cysteine-conjugate-acetaminophen [extracellular space] | several | - | - | 1026559, 11215692
GLYitr | Glycine [endoplasmic reticulum] <=> Glycine [cytosol] | several | - | - | -
alternative pathway for formation of AM19 from AM1 in hepatocytes | Oxygen + H+ + NADPH + AM1 (cyclosporine) => H2O + NADP+ + AM19 (cyclosporine) | endoplasmic reticulum | 1.14.13.-, 1.14.14.1 | CYP3A4 or CYP3A5 | 8595701
AM19CSitr | AM19 (cyclosporine) [endoplasmic reticulum] <=> AM19 (cyclosporine) [cytosol] | several | - | - | -
efflux of AM19-cyclosporine into bile | H2O [cytosol] + ATP [cytosol] + AM19 (cyclosporine) [cytosol] => H+ [cytosol] + ADP [cytosol] + Orthophosphate [cytosol] + AM19 (cyclosporine) [extracellular space] | several | - | - | 8361996, 8595701, 3276417, 1788988, 9626758
efflux of AM19-cyclosporine into hepatic vein | AM19 (cyclosporine) [cytosol] <=> AM19 (cyclosporine) [extracellular space] | several | - | - | 8361996, 8595701, 3276417, 1788988, 9626758
oxidation of AM9 to AM19 (cyclosporine) in hepatocytes | Oxygen + H+ + NADPH + AM9 (cyclosporine) => H2O + NADP+ + AM19 (cyclosporine) | endoplasmic reticulum | - | - | 8361996, 2568911, 10503812
oxidation of AM1c to AM1Ac in hepatocytes (alternative mechanism) | Oxygen + AM1c (cyclosporine) => H2O + H+ + AM1Ac (cyclosporine) | endoplasmic reticulum | - | - | 8595701, 8361996
formation of AM1A-cyclosporine in hepatocytes | Oxygen + NADPH + AM1AL (cyclosporine) => H2O + NADP+ + AM1A (cyclosporine) | endoplasmic reticulum | - | - | 8361996, 2568911, 10503812
AM1ACSitr | AM1A (cyclosporine) [endoplasmic reticulum] <=> AM1A (cyclosporine) [cytosol] | several | - | - | -
efflux of AM1A-cyclosporine into bile | H2O [cytosol] + ATP [cytosol] + AM1A (cyclosporine) [cytosol] => H+ [cytosol] + ADP [cytosol] + Orthophosphate [cytosol] + AM1A (cyclosporine) [extracellular space] | several | - | - | 8361996, 8595701, 3276417, 1788988, 9626758
efflux of AM1A (cyclosporine) into portal blood | AM1A (cyclosporine) [cytosol] <=> AM1A (cyclosporine) [extracellular space] | several | - | - | 8849485, 1389941, 8361996, 8595701
formation of AM1AL-cyclosporine in hepatocytes | NADP+ + AM1 (cyclosporine) => H+ + NADPH + AM1AL (cyclosporine) | cytosol | - | - | 8361996, 2568911, 10503812
efflux of AM1AL-cyclosporine into bile | H2O [cytosol] + ATP [cytosol] + AM1AL (cyclosporine) [cytosol] => H+ [cytosol] + ADP [cytosol] + Orthophosphate [cytosol] + AM1AL (cyclosporine) [extracellular space] | several | - | - | 1788988, 8361996, 8595701, 3276417, 9626758
efflux of AM1AL (cyclosporine) into portal blood | AM1AL (cyclosporine) [cytosol] <=> AM1AL (cyclosporine) [extracellular space] | several | - | - | 8849485, 1389941, 8361996, 8595701
AM1ALCSitr | AM1AL (cyclosporine) [cytosol] <=> AM1AL (cyclosporine) [endoplasmic reticulum] | several | - | - | -
oxidation of AM1c to AM1c9 in hepatocytes (alternative mechanism) | Oxygen + H+ + NADPH + AM1c (cyclosporine) => H2O + NADP+ + AM1c9 (cyclosporine) | endoplasmic reticulum | - | - | 8595701, 8361996
AM1C9CSitr | AM1c9 (cyclosporine) [endoplasmic reticulum] <=> AM1c9 (cyclosporine) [cytosol] | several | - | - | -
efflux of AM1c9-cyclosporine into bile | H2O [cytosol] + ATP [cytosol] + AM1c9 (cyclosporine) [cytosol] => H+ [cytosol] + ADP [cytosol] + Orthophosphate [cytosol] + AM1c9 (cyclosporine) [extracellular space] | several | - | - | 8361996, 8595701, 3276417, 1788988, 9626758
efflux of AM1c9-cyclosporine into hepatic vein | AM1c9 (cyclosporine) [cytosol] <=> AM1c9 (cyclosporine) [extracellular space] | several | - | - | 8361996, 8595701, 3276417, 1788988, 9626758
oxidation of cyclosporine to AM1c in hepatocytes | Oxygen + H+ + NADPH + cyclosporine => H2O + NADP+ + AM1c (cyclosporine) | endoplasmic reticulum | - | - | 8361996, 2568911, 10503812
glucuronidation of AM1c in hepatocytes | Uridine-5'-Diphosphate-Glucuronate + AM1c (cyclosporine) => H+ + Uridine Diphosphate + AM1c-glucuronide (cyclosporine) | endoplasmic reticulum | - | - | 8361996
AM1CCSitr | AM1c (cyclosporine) [endoplasmic reticulum] <=> AM1c (cyclosporine) [cytosol] | several | - | - | -
efflux of AM1c-cyclosporine into bile | H2O [cytosol] + ATP [cytosol] + AM1c (cyclosporine) [cytosol] => H+ [cytosol] + ADP [cytosol] + Orthophosphate [cytosol] + AM1c (cyclosporine) [extracellular space] | several | - | - | 8361996, 8595701, 3276417, 1788988, 9626758
efflux of AM1c-cyclosporine into hepatic vein | AM1c (cyclosporine) [cytosol] <=> AM1c (cyclosporine) [extracellular space] | several | - | - | 8361996, 8595701, 3276417, 1788988, 9626758
oxidation of cyclosporine to AM1 in hepatocytes | Oxygen + H+ + NADPH + cyclosporine => H2O + NADP+ + AM1 (cyclosporine) | endoplasmic reticulum | 1.14.13.-, 1.14.14.1 | CYP3A4 or CYP3A5 | 8361996, 2568911, 10503812
AM1CSAitr | AM1 (cyclosporine) [endoplasmic reticulum] <=> AM1 (cyclosporine) [cytosol] | several | - | - | -
efflux of AM1 (cyclosporine) into portal blood | AM1 (cyclosporine) [cytosol] <=> AM1 (cyclosporine) [extracellular space] | several | - | - | 8849485, 1389941, 8361996, 8595701
efflux of AM1-cyclosporine into bile | H2O [cytosol] + ATP [cytosol] + AM1 (cyclosporine) [cytosol] => H+ [cytosol] + ADP [cytosol] + Orthophosphate [cytosol] + AM1 (cyclosporine) [extracellular space] | several | - | - | 8361996, 8595701, 3276417, 1788988, 9626758
oxidation of cyclosporine to AM9 in hepatocytes | Oxygen + H+ + NADPH + cyclosporine => H2O + NADP+ + AM9 (cyclosporine) | endoplasmic reticulum | 1.14.13.-, 1.14.14.1 | CYP3A4 or CYP3A5 | 8361996, 2568911, 10503812
AM9CSAitr | AM9 (cyclosporine) [endoplasmic reticulum] <=> AM9 (cyclosporine) [cytosol] | several | - | - | -
efflux of AM9-cyclosporine into bile | H2O [cytosol] + ATP [cytosol] + AM9 (cyclosporine) [cytosol] => H+ [cytosol] + ADP [cytosol] + Orthophosphate [cytosol] + AM9 (cyclosporine) [extracellular space] | several | - | - | 8361996, 8595701, 3276417, 1788988, 9626758
efflux of AM9 (cyclosporine) into portal blood | AM9 (cyclosporine) [cytosol] <=> AM9 (cyclosporine) [extracellular space] | several | - | - | 8849485, 1389941, 8361996, 8595701
excretion of carboxy-gliclazide into bile | H2O [cytosol] + ATP [cytosol] + carboxy-gliclazide [cytosol] => H+ [cytosol] + ADP [cytosol] + Orthophosphate [cytosol] + carboxy-gliclazide [extracellular space] | several | - | - | 1794262
excretion of carboxy-gliclazide into hepatic vein | carboxy-gliclazide [cytosol] <=> carboxy-gliclazide [extracellular space] | several | - | - | 8825191
oxidation of methyl-hydroxy-gliclazide to carboxy-gliclazide in hepatocytes | Oxygen + Methyl-hydroxy-gliclazide => H2O + H+ + carboxy-gliclazide | endoplasmic reticulum | - | - | 18204476, 1794262, 17517049, 8825191, 3984386
CRGLZitr | carboxy-gliclazide [endoplasmic reticulum] <=> carboxy-gliclazide [cytosol] | several | - | - | -
uptake of cyclosporine by the enterocytes | cyclosporine [extracellular space] <=> cyclosporine [cytosol] | several | - | - | 1540489
efflux of cyclosporine by P-gp from the enterocytes into lumen | H2O [cytosol] + ATP [cytosol] + cyclosporine [cytosol] => H+ [cytosol] + ADP [cytosol] + Orthophosphate [cytosol] + cyclosporine [extracellular space] | several | 3.6.3.44 | ABCB1 | 20103563
CSAitr | cyclosporine [cytosol] <=> cyclosporine [endoplasmic reticulum] | several | - | - | -
excretion of dehydro-gliclazide into bile | H2O [cytosol] + ATP [cytosol] + dehydro-gliclazide [cytosol] => H+ [cytosol] + ADP [cytosol] + Orthophosphate [cytosol] + dehydro-gliclazide [extracellular space] | several | - | - | 1794262
excretion of dehydro-gliclazide into hepatic vein | dehydro-gliclazide [cytosol] <=> dehydro-gliclazide [extracellular space] | several | - | - | 8825191
dehydrogenation of gliclazide to dehydro-gliclazide in hepatocytes | NADP+ + Gliclazide => H+ + NADPH + dehydro-gliclazide | cytosol | - | - | 8825191
excretion of gliclazide into bile | H2O [cytosol] + ATP [cytosol] + Gliclazide [cytosol] => H+ [cytosol] + ADP [cytosol] + Orthophosphate [cytosol] + Gliclazide [extracellular space] | several | - | - | 1794262
uptake of gliclazide into enterocytes | Gliclazide [extracellular space] <=> Gliclazide [cytosol] | several | - | - | 18844675, 1794262
GLZitr | Gliclazide [cytosol] <=> Gliclazide [endoplasmic reticulum] | several | - | - | -
oxidation of gliclazide to methyl-hydroxy-gliclazide in hepatocytes | Oxygen + H+ + NADPH + Gliclazide => H2O + NADP+ + Methyl-hydroxy-gliclazide | endoplasmic reticulum | 1.14.13.-, 1.14.14.1 | CYP2C9 or CYP2C18 or CYP2C19 | 18204476, 1794262, 17517049, 8825191, 3984386
MHGLZitr | Methyl-hydroxy-gliclazide [endoplasmic reticulum] <=> Methyl-hydroxy-gliclazide [cytosol] | several | - | - | -
excretion of Methyl-hydroxy-gliclazide into bile | H2O [cytosol] + ATP [cytosol] + Methyl-hydroxy-gliclazide [cytosol] => H+ [cytosol] + ADP [cytosol] + Orthophosphate [cytosol] + Methyl-hydroxy-gliclazide [extracellular space] | several | - | - | 1794262
excretion of Methyl-hydroxy-gliclazide into hepatic vein | Methyl-hydroxy-gliclazide [cytosol] <=> Methyl-hydroxy-gliclazide [extracellular space] | several | - | - | 8825191
reconversion of open acid form to lactone form of lovastatin | ATP + lovastatin-hydroxyacid form => AMP + Diphosphate + lovastatin lactone form | cytosol | - | - | 11560866, 7905377, 11950779
conversion of pro-durg lovastatin to active hydroxyacid form in hepatocytes | H2O + lovastatin lactone form => H+ + lovastatin-hydroxyacid form | cytosol | 3.1.1.2 | PON3 | 9929499, 15772423, 1929403
efflux of lovastatin acid by P-gp from the enterocytes into lumen | H2O [cytosol] + ATP [cytosol] + lovastatin-hydroxyacid form [cytosol] => H+ [cytosol] + ADP [cytosol] + Orthophosphate [cytosol] + lovastatin-hydroxyacid form [extracellular space] | several | 3.6.3.44 | ABCB1 | 20103563
LVSTACIDitr | lovastatin-hydroxyacid form [cytosol] <=> lovastatin-hydroxyacid form [endoplasmic reticulum] | several | - | - | -
hydroxylation of lovastatin-hydroxyacid form to 6-beta-hydroxy-lovastatin-acid form | Oxygen + H+ + NADPH + lovastatin-hydroxyacid form => H2O + NADP+ + 6'-beta-hydroxy-lovastatin-acid form | endoplasmic reticulum | 1.14.13.-, 1.14.14.1 | CYP3A4 or CYP3A5 or CYP2C8 | 15998357
hydroxylation of lovastatin-hydroxyacid form to 6-beta-hydroxy-lovastatin-acid form | Oxygen + H+ + NADPH + lovastatin-hydroxyacid form => 2 H2O + NADP+ + 6'-exomethylene-lovastatin-acid form | endoplasmic reticulum | 1.14.13.-, 1.14.14.1 | CYP3A4 or CYP3A5 or CYP2C8 | 15998357
efflux of lovastatin lactone by P-gp from the enterocytes into lumen | H2O [cytosol] + ATP [cytosol] + lovastatin lactone form [cytosol] => H+ [cytosol] + ADP [cytosol] + Orthophosphate [cytosol] + lovastatin lactone form [extracellular space] | several | 3.6.3.44 | ABCB1 | 20103563
uptake of lovastatin by enterocytes | lovastatin lactone form [extracellular space] <=> lovastatin lactone form [cytosol] | several | - | - | 16714062
LVSTitr | lovastatin lactone form [cytosol] <=> lovastatin lactone form [endoplasmic reticulum] | several | - | - | -
oxidation of lovastatin to 3-hydroxy-lovastatin in hepatocytes | Oxygen + H+ + NADPH + lovastatin lactone form => H2O + NADP+ + 3''-hydroxy-lovastatin lactone form | endoplasmic reticulum | 1.14.13.-, 1.14.14.1 | CYP3A4 or CYP3A5 or CYP2C8 | 1929403, 15998357, 11029845
3HLVSTitr | 3''-hydroxy-lovastatin lactone form [endoplasmic reticulum] <=> 3''-hydroxy-lovastatin lactone form [cytosol] | several | - | - | -
oxidation of lovastatin to 6-beta-hydroxy-lovastatin in hepatocytes | Oxygen + H+ + NADPH + lovastatin lactone form => H2O + NADP+ + 6'-beta-hydroxy-lovastatin lactone form | endoplasmic reticulum | 1.14.13.-, 1.14.14.1 | CYP3A4 or CYP3A5 or CYP2C8 | 1929403, 15998357, 11029845
oxidation of lovastatin to 6-exomethylene-lovastatin in hepatocytes | Oxygen + H+ + NADPH + lovastatin lactone form => 2 H2O + NADP+ + 6'-exomethylene-lovastatin lactone form | endoplasmic reticulum | 1.14.13.-, 1.14.14.1 | CYP3A4 or CYP3A5 or CYP2C8 | 1929403, 15998357, 11029845
efflux of midazolam-glucuronide into hepatic vein | Midazolam-glucuronide [cytosol] <=> Midazolam-glucuronide [extracellular space] | several | - | - | 18256203, 7199324
uptake of midazolam by enterocytes | Midazolam [extracellular space] <=> Midazolam [cytosol] | several | - | - | 17498391
efflux of midazolam by P-gp from the enterocytes into lumen | H2O [cytosol] + ATP [cytosol] + Midazolam [cytosol] => H+ [cytosol] + ADP [cytosol] + Orthophosphate [cytosol] + Midazolam [extracellular space] | several | 3.6.3.44 | ABCB1 | 12751631
MDZitr | Midazolam [cytosol] <=> Midazolam [endoplasmic reticulum] | several | - | - | -
MDZGLChr | Uridine-5'-Diphosphate-Glucuronate + Midazolam => Uridine Diphosphate + Midazolam-glucuronide | endoplasmic reticulum | - | - | -
MDZGLCitr | Midazolam-glucuronide [endoplasmic reticulum] <=> Midazolam-glucuronide [cytosol] | several | - | - | -
uptake of tacrolimus by enterocytes | Tacrolimus [extracellular space] <=> Tacrolimus [cytosol] | several | - | - | 12676880
efflux of tacrolimus into intestinal lumen by P-gp | H2O [cytosol] + ATP [cytosol] + Tacrolimus [cytosol] => H+ [cytosol] + ADP [cytosol] + Orthophosphate [cytosol] + Tacrolimus [extracellular space] | several | - | ABCB1 | 12190331, 12676880
TACRitr | Tacrolimus [cytosol] <=> Tacrolimus [endoplasmic reticulum] | several | - | - | -